Caprolactam degradation - Enterobacter hormaechei NCTC 9394
KEGG pathway eclo00930
Organism: Enterobacter hormaechei NCTC 9394 (Prokaryotes > Bacteria > Enterobacteria > Enterobacter)
The steps and any description are KEGG's general ones. This genome's genes are matched to them by orthology.
Class: Metabolism > Xenobiotics biodegradation and metabolism

## Reactions
* 5-Carboxy-2-pentenoyl-CoA => (3S)-3-Hydroxyadipyl-CoA. 5-Carboxy-2-pentenoyl-CoA + H2O <=> (3S)-3-Hydroxyadipyl-CoA (R06942, EC 4.2.1.17). Catalysed by enoyl-CoA hydratase: ENC_11660; 3-hydroxyacyl-CoA dehydrogenase / enoyl-CoA hydratase / 3-hydroxybutyryl-CoA epimerase: ENC_38740; 3-hydroxyacyl-CoA dehydrogenase / enoyl-CoA hydratase / 3-hydroxybutyryl-CoA epimerase / enoyl-CoA isomerase: ENC_47270.
* (3S)-3-Hydroxyadipyl-CoA => 3-Oxoadipyl-CoA. (3S)-3-Hydroxyadipyl-CoA + NAD+ <=> 3-Oxoadipyl-CoA + NADH + H+ (R06941, EC 1.1.1.35). Catalysed by 3-hydroxyacyl-CoA dehydrogenase / enoyl-CoA hydratase / 3-hydroxybutyryl-CoA epimerase: ENC_38740; 3-hydroxyacyl-CoA dehydrogenase / enoyl-CoA hydratase / 3-hydroxybutyryl-CoA epimerase / enoyl-CoA isomerase: ENC_47270.
